# Tryptophan metabolism - Streptomyces sp. TN58
KEGG pathway sttn00380
Organism: Streptomyces sp. TN58 (Prokaryotes > Bacteria > Actinomycetota > Streptomyces)
The steps and any description are KEGG's general ones. This genome's genes are matched to them by orthology.
Class: Metabolism > Amino acid metabolism

[Reactions]
  L-Tryptophan => L-Formylkynurenine. L-Tryptophan + Oxygen <=> L-Formylkynurenine (R00678, EC 1.13.11.11). Catalysed by tryptophan 2,3-dioxygenase: BSL84_16850.
  3-Hydroxy-L-kynurenine => 3-Hydroxyanthranilate. 3-Hydroxy-L-kynurenine + H2O <=> 3-Hydroxyanthranilate + L-Alanine (R02668, EC 3.7.1.3). Catalysed by kynureninase: BSL84_16845.
  3-Hydroxyanthranilate => Cinnavalininate. 2 3-Hydroxyanthranilate + 4 Oxygen <=> Cinnavalininate + 2 Superoxide + 2 Hydrogen peroxide + 2 H+ (R02670, EC 1.11.1.21, 1.11.1.6). Catalysed by catalase: BSL84_00665, BSL84_22225, BSL84_27000, BSL84_33835; catalase-peroxidase: BSL84_32810, BSL84_32990.
  Indole-3-acetaldehyde => Indole-3-acetate. Indole-3-acetaldehyde + NAD+ + H2O <=> Indole-3-acetate + NADH + H+ (R02678, EC 1.2.1.3). Catalysed by aldehyde dehydrogenase (NAD+): BSL84_04130, BSL84_06000, BSL84_07330, BSL84_10360, BSL84_16070, BSL84_20785.
  (Indol-3-yl)acetamide => Indole-3-acetate. (Indol-3-yl)acetamide + H2O <=> Indole-3-acetate + Ammonia (R03096, EC 3.5.1.4). Catalysed by amidase: BSL84_01790, BSL84_29605.
  L-Formylkynurenine => Formylanthranilate. L-Formylkynurenine + H2O <=> Formylanthranilate + L-Alanine (R03936, EC 3.7.1.3). Catalysed by kynureninase: BSL84_16845.
  L-Kynurenine => Anthranilate. L-Kynurenine + H2O <=> Anthranilate + L-Alanine (R00987, EC 3.7.1.3). Catalysed by kynureninase: BSL84_16845.
  3-Hydroxykynurenamine => 4,8-Dihydroxyquinoline. 3-Hydroxykynurenamine + Oxygen <=> 4,8-Dihydroxyquinoline + Ammonia + Hydrogen peroxide (R04907, EC 1.4.3.4). Catalysed by monoamine oxidase: BSL84_28775.
  2-Oxoadipate => Glutaryl-CoA. 2-Oxoadipate + CoA + NAD+ <=> Glutaryl-CoA + CO2 + NADH + H+ (R01933, EC 1.2.1.-). Catalysed by dihydrolipoyl dehydrogenase: BSL84_09605, BSL84_26360.
  Glutaryl-CoA => Crotonoyl-CoA. Glutaryl-CoA + Electron-transferring flavoprotein <=> Crotonoyl-CoA + Reduced electron-transferring flavoprotein + CO2 (R02488, EC 1.3.8.6). Catalysed by glutaryl-CoA dehydrogenase: BSL84_07520.
  Crotonoyl-CoA => (S)-3-Hydroxybutanoyl-CoA. (S)-3-Hydroxybutanoyl-CoA <=> Crotonoyl-CoA + H2O (R03026, EC 4.2.1.17). Catalysed by enoyl-CoA hydratase: BSL84_23375; 3-hydroxyacyl-CoA dehydrogenase / enoyl-CoA hydratase / 3-hydroxybutyryl-CoA epimerase: BSL84_28315.
  (S)-3-Hydroxybutanoyl-CoA => Acetoacetyl-CoA. (S)-3-Hydroxybutanoyl-CoA + NAD+ <=> Acetoacetyl-CoA + NADH + H+ (R01975, EC 1.1.1.35). Catalysed by 3-hydroxyacyl-CoA dehydrogenase / enoyl-CoA hydratase / 3-hydroxybutyryl-CoA epimerase: BSL84_28315.
  Acetoacetyl-CoA => Acetyl-CoA. 2 Acetyl-CoA <=> CoA + Acetoacetyl-CoA (R00238, EC 2.3.1.9). Catalysed by acetyl-CoA C-acetyltransferase: BSL84_03225, BSL84_08740, BSL84_10400, BSL84_13275, BSL84_23090, BSL84_28310.
  5-Hydroxykynurenamine => 4,6-Dihydroxyquinoline. 5-Hydroxykynurenamine + H2O + Oxygen <=> 4,6-Dihydroxyquinoline + Ammonia + Hydrogen peroxide + H2O (R04908, EC 1.4.3.4). Catalysed by monoamine oxidase: BSL84_28775.
  Serotonin => 5-Hydroxyindoleacetaldehyde. Serotonin + H2O + Oxygen <=> 5-Hydroxyindoleacetaldehyde + Ammonia + Hydrogen peroxide (R02908, EC 1.4.3.4). Catalysed by monoamine oxidase: BSL84_28775.
  5-Hydroxyindoleacetaldehyde => 5-Hydroxyindoleacetate. 5-Hydroxyindoleacetaldehyde + NAD+ + H2O <=> 5-Hydroxyindoleacetate + H+ + NADH (R04903, EC 1.2.1.3). Catalysed by aldehyde dehydrogenase (NAD+): BSL84_04130, BSL84_06000, BSL84_07330, BSL84_10360, BSL84_16070, BSL84_20785.
  Tryptamine => Indole-3-acetaldehyde. Tryptamine + H2O + Oxygen <=> Indole-3-acetaldehyde + Ammonia + Hydrogen peroxide (R02173, EC 1.4.3.4). Catalysed by monoamine oxidase: BSL84_28775.
